1334 (emmaatlls/git_repository_emma): Glycolysis / Gluconeogenesis
Organism: an organism or community that the file does not name
25 reactions and 48 genes.
The model file names no subsystems; reactions are grouped by the subsystem or pathway that their identifiers have in BiGG, VMH, KEGG or MetaCyc, so a group may be only a fragment of its pathway.

1. Alcohol dehydrogenase (ethanol, NADP), EC 1.1.1.1, 1.1.1.184, 1.1.1.2, 1.1.1.21, 1.1.1.71
   Ethanol + Nicotinamide adenine dinucleotide phosphate <=> Acetaldehyde + H+ + Nicotinamide adenine dinucleotide phosphate - reduced  (cytosol)
   Genes: BIPGIN_01240 or BIPGIN_01766

2. Enolase, EC 4.2.1.11
   D-Glycerate 2-phosphate <=> H2O + Phosphoenolpyruvate  (cytosol)
   Genes: BIPGIN_00365

3. Pyruvate kinase, EC 2.7.1.40
   ADP + H+ + Phosphoenolpyruvate => ATP + Pyruvate  (cytosol)
   Genes: BIPGIN_04450

4. L-lactate dehydrogenase, EC 1.1.1.27
   L-Lactate + Nicotinamide adenine dinucleotide <=> H+ + Nicotinamide adenine dinucleotide - reduced + Pyruvate  (cytosol)
   Genes: BIPGIN_01747

5. Pyruvate dehydrogenase, EC 1.2.1.51, 1.2.4.1, 1.8.1.4, 2.3.1.12
   Coenzyme A + Nicotinamide adenine dinucleotide + Pyruvate => Acetyl-CoA + CO2 + Nicotinamide adenine dinucleotide - reduced  (cytosol)
   Genes: BIPGIN_00136 or BIPGIN_00854 or (BIPGIN_00136 and BIPGIN_04539) or (BIPGIN_00854 and BIPGIN_01004) or (BIPGIN_01003 and BIPGIN_01004) or (BIPGIN_02379 and BIPGIN_04540) or (BIPGIN_01003 and BIPGIN_01004 and BIPGIN_01005)

6. Phosphoenolpyruvate synthase, EC 2.7.9.2
   ATP + H2O + Pyruvate => AMP + 2 H+ + Phosphoenolpyruvate + Phosphate  (cytosol)
   Genes: BIPGIN_01121 or BIPGIN_01160 or BIPGIN_01442 or BIPGIN_02972

7. Glucose-1-phosphatase, EC 3.1.3.10
   D-Glucose 1-phosphate + H2O => D-Glucose + Phosphate  (cytosol)
   Genes: BIPGIN_00871 or BIPGIN_01401

8. Aldose 1-epimerase (glucose)
   D-Glucose (glc__bD_c) <=> D-Glucose (glc__D_c)  (cytosol)
   Genes: BIPGIN_03420

9. Hexokinase (D-glucose:ATP), EC 2.7.1.1, 2.7.1.2
   ATP + D-Glucose => ADP + D-Glucose 6-phosphate + H+  (cytosol)
   Genes: BIPGIN_03423 or BIPGIN_04561 or BIPGIN_04600

10. G6PI2_2
   D-Glucose 6-phosphate <=> Alpha-D-glucose 6 phosphate  (cytosol)

11. Glucose-6-phosphate phosphatase, EC 3.1.3.58, 3.1.3.9
   D-Glucose 6-phosphate + H2O => D-Glucose + Phosphate  (cytosol)
   Genes: BIPGIN_00871 or BIPGIN_01367 or BIPGIN_04561

12. Glucose-6-phosphate isomerase, EC 5.3.1.9
   D-Glucose 6-phosphate <=> D-Fructose 6-phosphate  (cytosol)
   Genes: BIPGIN_03789

13. Glucose 6 phosphate isomerase, EC 5.3.1.9
   Beta D glucose 6 phosphate <=> D-Fructose 6-phosphate  (cytosol)
   Genes: BIPGIN_03789

14. Phosphofructokinase, EC 2.7.1.11
   ATP + D-Fructose 6-phosphate => ADP + D-Fructose 1,6-bisphosphate + H+  (cytosol)
   Genes: BIPGIN_01283 and BIPGIN_02820

15. Fructose-bisphosphate aldolase, EC 4.1.2.13
   D-Fructose 1,6-bisphosphate <=> Dihydroxyacetone phosphate + Glyceraldehyde 3-phosphate  (cytosol)
   Genes: BIPGIN_00994

16. Triose-phosphate isomerase, EC 5.3.1.1
   Dihydroxyacetone phosphate <=> Glyceraldehyde 3-phosphate  (cytosol)
   Genes: BIPGIN_00619 or BIPGIN_01132 or BIPGIN_03795

17. Glyceraldehyde-3-phosphate dehydrogenase, EC 1.2.1.12, 1.2.1.59
   Glyceraldehyde 3-phosphate + Nicotinamide adenine dinucleotide + Phosphate <=> 3-Phospho-D-glyceroyl phosphate + H+ + Nicotinamide adenine dinucleotide - reduced  (cytosol)
   Genes: BIPGIN_03411 or BIPGIN_03797

18. Phosphoglycerate kinase, EC 2.7.2.3
   3-Phospho-D-glycerate + ATP <=> 3-Phospho-D-glyceroyl phosphate + ADP  (cytosol)
   Genes: BIPGIN_01132 or BIPGIN_03796

19. Fructose-bisphosphatase, EC 3.1.3.11
   D-Fructose 1,6-bisphosphate + H2O => D-Fructose 6-phosphate + Phosphate  (cytosol)
   Genes: BIPGIN_00327 or BIPGIN_01401 or BIPGIN_03181

20. Glycine-cleavage complex, EC 1.8.1.4
   Dihydrolipolprotein H2S2X + Nicotinamide adenine dinucleotide => H+ + Lipoylprotein S2X + Nicotinamide adenine dinucleotide - reduced  (cytosol)
   Genes: BIPGIN_00244 or BIPGIN_00854

21. Glucose-1-phosphate adenylyltransferase, EC 2.7.7.27
   ATP + D-Glucose 1-phosphate + H+ => ADPglucose + Diphosphate  (cytosol)
   Genes: BIPGIN_02598 or BIPGIN_03742

22. Phosphoenolpyruvate carboxykinase (GTP), EC 4.1.1.32
   GTP + Oxaloacetate => CO2 + GDP + Phosphoenolpyruvate  (cytosol)
   Genes: BIPGIN_00851

23. Phosphoglycerate mutase, EC 5.4.2.1, 5.4.2.11, 5.4.2.12
   D-Glycerate 2-phosphate <=> 3-Phospho-D-glycerate  (cytosol)
   Genes: BIPGIN_00194 or BIPGIN_00813 or BIPGIN_01441 or BIPGIN_01563 or BIPGIN_01686 or BIPGIN_03959 or BIPGIN_04064

24. 1,4-alpha-glucan branching enzyme (glycogen -> bglycogen), EC 2.4.1.18
   Glycogen C6H10O5 => Branching glycogen  (cytosol)

25. Glycogen debranching enzyme (bglycogen -> glycogen), EC 2.4.1.18
   Branching glycogen => Glycogen C6H10O5  (cytosol)
   Genes: BIPGIN_00801

Genes: BIPGIN_01240, BIPGIN_01766, BIPGIN_00365, BIPGIN_00994, BIPGIN_00327, BIPGIN_01401, BIPGIN_03181, BIPGIN_00871, BIPGIN_03789, BIPGIN_01367, BIPGIN_04561, BIPGIN_03420, BIPGIN_03411, BIPGIN_03797, BIPGIN_00244, BIPGIN_00854, BIPGIN_00801, BIPGIN_02598, BIPGIN_03742, BIPGIN_03423, BIPGIN_04600, BIPGIN_01747, BIPGIN_00136, BIPGIN_04539, BIPGIN_01004, BIPGIN_01003, BIPGIN_02379, BIPGIN_04540, BIPGIN_01005, BIPGIN_00851, BIPGIN_01283, BIPGIN_02820, BIPGIN_01132, BIPGIN_03796, BIPGIN_00194, BIPGIN_00813, BIPGIN_01441, BIPGIN_01563, BIPGIN_01686, BIPGIN_03959, BIPGIN_04064, BIPGIN_01121, BIPGIN_01160, BIPGIN_01442, BIPGIN_02972, BIPGIN_04450, BIPGIN_00619, BIPGIN_03795